A KEGG organism pathway
Organism: Burkholderia thailandensis 2002721643 (Prokaryotes > Bacteria > Betaproteobacteria > Burkholderia)
Projected from a reference pathway through KEGG orthologs, so not all of it need apply to this organism.

Reaction sequence 1:
(1) Choline => Betaine aldehyde. Choline + Acceptor <=> Betaine aldehyde + Reduced acceptor (R01025, EC 1.1.99.1). Catalysed by choline dehydrogenase: betA (BG87_3818).
(2) Betaine aldehyde => Betaine. Betaine aldehyde + NAD+ + H2O <=> Betaine + NADH + 2 H+ (R02565, EC 1.2.1.8). Catalysed by betaine-aldehyde dehydrogenase: betB (BG87_3819), BG87_4906. Alternatively: Betaine aldehyde + NADP+ + H2O <=> Betaine + NADPH + 2 H+ (R02566, EC 1.2.1.8). Catalysed by betaine-aldehyde dehydrogenase: betB, BG87_4906.

Reaction sequence 2 (genes listed for only part of it):
(1) Tetrahydrofolate <=> 5,10-Methylenetetrahydrofolate. 5,10-Methylenetetrahydrofolate + Glycine + H2O <=> Tetrahydrofolate + L-Serine (R00945, EC 2.1.2.1). Catalysed by glycine hydroxymethyltransferase: BG87_1267, glyA2 (BG87_4609).
(2) 5,10-Methylenetetrahydrofolate <=> 5,10-Methenyltetrahydrofolate. 5,10-Methylenetetrahydrofolate + NADP+ <=> 5,10-Methenyltetrahydrofolate + NADPH (R01220, EC 1.5.1.5). Catalysed by methylenetetrahydrofolate dehydrogenase (NADP+) / methenyltetrahydrofolate cyclohydrolase: BG87_1766.
(3) 5,10-Methenyltetrahydrofolate <=> 10-Formyltetrahydrofolate. 5,10-Methenyltetrahydrofolate + H2O <=> 10-Formyltetrahydrofolate + H+ (R01655, EC 3.5.4.9). Catalysed by methylenetetrahydrofolate dehydrogenase (NADP+) / methenyltetrahydrofolate cyclohydrolase: BG87_1766.
(4) 10-Formyltetrahydrofolate <=> Tetrahydrofolate. Reaction R00943. No gene is listed for this step.

Reaction sequence 3 (genes listed for only part of it):
(1) L-Methionine => S-Adenosyl-L-methionine. Orthophosphate + Diphosphate + S-Adenosyl-L-methionine <=> ATP + L-Methionine + H2O (R00177, EC 2.5.1.6). Catalysed by S-adenosylmethionine synthetase: metK (BG87_365).
(2) S-Adenosyl-L-methionine => S-Adenosyl-L-homocysteine. S-Adenosyl-L-methionine + DNA cytosine <=> S-Adenosyl-L-homocysteine + 5-Methylcytosine in DNA (R04858, EC 2.1.1.37). Catalysed by DNA (cytosine-5)-methyltransferase 1: BG87_4104.
(3) S-Adenosyl-L-homocysteine => L-Homocysteine. S-Adenosyl-L-homocysteine + H2O <=> Adenosine + L-Homocysteine (R00192, EC 3.13.2.1). Catalysed by adenosylhomocysteinase: ahcY (BG87_718).
(4) L-Serine + L-Homocysteine => L-Cystathionine. Reaction R01290. No gene is listed for this step.

Further reactions:
  5-Methyltetrahydrofolate <=> Tetrahydrofolate. 5-Methyltetrahydrofolate + L-Homocysteine <=> Tetrahydrofolate + L-Methionine (R00946, EC 2.1.1.13). Catalysed by 5-methyltetrahydrofolate--homocysteine methyltransferase: BG87_184, metH (BG87_185).
  Tetrahydrofolate <=> 5,10-Methylenetetrahydrofolate. [Protein]-S8-aminomethyldihydrolipoyllysine + Tetrahydrofolate <=> Dihydrolipoylprotein + 5,10-Methylenetetrahydrofolate + Ammonia (R04125, EC 2.1.2.10). Catalysed by glycine cleavage system T protein (aminomethyltransferase): gcvT (BG87_628).
  5,10-Methylenetetrahydrofolate <=> Dihydrofolate. dUMP + 5,10-Methylenetetrahydrofolate <=> Dihydrofolate + dTMP (R02101, EC 2.1.1.45). Catalysed by thymidylate synthase: thyA (BG87_1579), BG87_4044.
  Dihydrofolate <=> Tetrahydrofolate. Tetrahydrofolate + NAD+ <=> Dihydrofolate + NADH + H+ (R00936, EC 1.5.1.3). Catalysed by dihydrofolate reductase: BG87_1574.
  Dihydrofolate <=> Tetrahydrofolate. Tetrahydrofolate + NADP+ <=> Dihydrofolate + NADPH + H+ (R00939, EC 1.5.1.3). Catalysed by dihydrofolate reductase: BG87_1574.
  5,10-Methylenetetrahydrofolate => 5-Methyltetrahydrofolate. 5-Methyltetrahydrofolate + NAD+ <=> 5,10-Methylenetetrahydrofolate + NADH + H+ (R07168, EC 1.5.1.54). Catalysed by methylenetetrahydrofolate reductase (NADH): metF (BG87_720).
  5,10-Methenyltetrahydrofolate => Folinic acid. Folinic acid <=> 5,10-Methenyltetrahydrofolate + H2O (R02300, EC 2.1.2.10). Catalysed by glycine cleavage system T protein (aminomethyltransferase): gcvT.
  Folinic acid => 5,10-Methenyltetrahydrofolate. ATP + Folinic acid + H+ <=> ADP + Orthophosphate + 5,10-Methenyltetrahydrofolate (R02301, EC 6.3.3.2). Catalysed by 5-formyltetrahydrofolate cyclo-ligase: BG87_308.
  5,10-Methenyltetrahydrofolate => Tetrahydrofolate. 5'-Phosphoribosylglycinamide + 5,10-Methenyltetrahydrofolate + H2O <=> 5'-Phosphoribosyl-N-formylglycinamide + Tetrahydrofolate (R04326, EC 2.1.2.2). Catalysed by phosphoribosylglycinamide formyltransferase 1: purN (BG87_3123).
  10-Formyltetrahydrofolate => Tetrahydrofolate. 10-Formyltetrahydrofolate + H2O <=> Formate + Tetrahydrofolate (R00944, EC 3.5.1.10). Catalysed by formyltetrahydrofolate deformylase: purU (BG87_4598), purU (BG87_47).
  10-Formyltetrahydrofolate <=> Tetrahydrofolate. 10-Formyltetrahydrofolate + 5'-Phosphoribosylglycinamide <=> Tetrahydrofolate + 5'-Phosphoribosyl-N-formylglycinamide (R04325, EC 2.1.2.2). Catalysed by phosphoribosylglycinamide formyltransferase 1: purN.
  10-Formyltetrahydrofolate <=> Tetrahydrofolate. 10-Formyltetrahydrofolate + 1-(5'-Phosphoribosyl)-5-amino-4-imidazolecarboxamide <=> Tetrahydrofolate + 1-(5'-Phosphoribosyl)-5-formamido-4-imidazolecarboxamide (R04560, EC 2.1.2.3). Catalysed by phosphoribosylaminoimidazolecarboxamide formyltransferase / IMP cyclohydrolase: purH (BG87_1139).
  Folate => Tetrahydrofolate. Tetrahydrofolate + 2 NAD+ <=> Folate + 2 NADH + 2 H+ (R00937, EC 1.5.1.3). Catalysed by dihydrofolate reductase: BG87_1574.
  Folate => Tetrahydrofolate. Tetrahydrofolate + 2 NADP+ <=> Folate + 2 NADPH + 2 H+ (R00940, EC 1.5.1.3). Catalysed by dihydrofolate reductase: BG87_1574.
  Folate <=> Dihydrofolate. Dihydrofolate + NAD+ <=> Folate + NADH + H+ (R02235, EC 1.5.1.3). Catalysed by dihydrofolate reductase: BG87_1574.
  Folate <=> Dihydrofolate. Dihydrofolate + NADP+ <=> Folate + NADPH + H+ (R02236, EC 1.5.1.3). Catalysed by dihydrofolate reductase: BG87_1574.

Other genes on the map:
  gcvP (BG87_630): glycine dehydrogenase [K00281; EC 1.4.4.2]
  lpdA (BG87_1771): dihydrolipoyl dehydrogenase [K00382; EC 1.8.1.4]
  lpdA (BG87_2449): dihydrolipoyl dehydrogenase [K00382; EC 1.8.1.4]
  lpdA (BG87_5045): dihydrolipoyl dehydrogenase [K00382; EC 1.8.1.4]
  gcvH (BG87_629): glycine cleavage system H protein [K02437]

The pathway described above: One carbon pool by folate - Burkholderia thailandensis 2002721643
KEGG pathway bthl00670
Class: Metabolism > Metabolism of cofactors and vitamins

Modules complete in this genome:
  Tetrahydrofolate biosynthesis, GTP => THF (M00126)
  Betaine biosynthesis, choline => betaine (M00555)
  Glycine cleavage system (M00621)
